Lreu_ATCC53608 (Lactobacillus_reuteri_MM41A_GEM): Fatty Acid Metabolism
Organism: Limosilactobacillus reuteri
3 reactions and 1 gene.
The model file names no subsystems; reactions are grouped by the subsystem or pathway that their identifiers have in BiGG, VMH, KEGG or MetaCyc, so a group may be only a fragment of its pathway.

- H2O + Octadecanoyl-ACP (n-C18:0ACP) ⇌ Acyl carrier protein + H+ + octadecanoate (n-C18:0) in the cytosol. fatty-acyl-ACP hydrolase (EC 3.1.2.14), encoded by LRATCC53608_RS08125.
- H2O + Cis Octadec 2 enoyl acyl carrier protein ⇌ Acyl carrier protein + H+ + octadecenoate (n-C18:1) in the cytosol. fatty-acyl-ACP hydrolase (EC 3.1.2.14), encoded by LRATCC53608_RS08125.
- H2O + Octadecynoyl-ACP (n-C18:2ACP) ⇌ Acyl carrier protein + H+ + octadecynoate (n-C18:2) in the cytosol. fatty-acyl-ACP hydrolase, encoded by LRATCC53608_RS08125.